One subsystem of Model Exported from COBRA Toolbox (emilpaulitz/PCM), a genome-scale metabolic model of an organism or community that the file does not name: 3 reactions and 1 gene.

1. phytyl-diphosphate:2-carboxy-1,4-naphthoquinone phytyltransferase, EC 2.5.1.130
   [PR010401] Phytyl_diphosphate + 2-Carboxy-1,4-naphthoquinone => CO2, carbon dioxide + Diphosphate, Pyrophosphate + 2-Phytyl-1,4-naphthoquinone  (chloroplast)
   Note: Evidence and GPR from Uniprot or BRENDA

2. NADPH:demethylphylloquinone oxidoreductase, EC 1.6.5.12
   NADPH + H+, proton + 2-Phytyl-1,4-naphthoquinone <=> NADP+ + Demethylphylloquinol  (chloroplast)
   Genes: LOC101263978

3. S-adenosyl-L-methionine:2-phytyl-1,4-naphthoquinol C-methyltransferase, EC 2.1.1.329
   S-Adenosylmethionine + Demethylphylloquinol <=> Adenosylhomocysteine + H+, proton + Phylloquinol  (chloroplast)

Subsystem: MetaCyc:phylloquinol biosynthesis